Cardiolipin Biosynthesis CL(18:2(9Z,12Z)/20:3(11Z,14Z,17Z)/18:0/18:1(9Z)) (PW301893)

Organism: Mus musculus
Category: Metabolic
Propagated by homology from PW219854

Summary
Cardiolipin (CL) is an important component of the inner mitochondrial membrane where it constitutes about 20% of the total lipid composition. It is essential for the optimal function of numerous enzymes that are involved in mitochondrial energy metabolism (Wikipedia). Cardiolipin biosynthesis occurs mainly in the mitochondria, but there also exists an alternative synthesis route for CDP-diacylglycerol that takes place in the endoplasmic reticulum. This second route may supplement this pathway. All membrane-localized enzymes are coloured dark green in the image. First, dihydroxyacetone phosphate (or glycerone phosphate) from glycolysis is used by the cytosolic enzyme glycerol-3-phosphate dehydrogenase [NAD(+)] to synthesize sn-glycerol 3-phosphate. Second, the mitochondrial outer membrane enzyme glycerol-3-phosphate acyltransferase esterifies an acyl-group to the sn-1 position of sn-glycerol 3-phosphate to form 1-acyl-sn-glycerol 3-phosphate (lysophosphatidic acid or LPA). Third, the enzyme 1-acyl-sn-glycerol-3-phosphate acyltransferase converts LPA into phosphatidic acid (PA or 1,2-diacyl-sn-glycerol 3-phosphate) by esterifying an acyl-group to the sn-2 position of the glycerol backbone. PA is then transferred to the inner mitochondrial membrane to continue cardiolipin synthesis. Fourth, magnesium-dependent phosphatidate cytidylyltransferase catalyzes the conversion of PA into CDP-diacylglycerol. Fifth, CDP-diacylglycerol--glycerol-3-phosphate 3-phosphatidyltransferase synthesizes phosphatidylglycerophosphate (PGP). Sixth, phosphatidylglycerophosphatase and protein-tyrosine phosphatase dephosphorylates PGP to form phosphatidylglycerol (PG). Last, cardiolipin synthase catalyzes the synthesis of cardiolipin by transferring a phosphatidyl group from a second CDP-diacylglycerol to PG. It requires a divalent metal cation cofactor.

Reactions among these elements
1. Dihydroxyacetone phosphate + NADH => Glycerol 3-phosphate + NAD; catalyst: Glycerol-3-phosphate dehydrogenase [NAD(+)], cytoplasmic (Gpd1)
2. Linoleoyl-CoA + Glycerol 3-phosphate => Coenzyme A + LysoPA(18:2(9Z,12Z)/0:0); catalyst: Glycerol-3-phosphate acyltransferase (Gpam), glycerol-3-phosphate acyltransferase

Proteins
Glycerol-3-phosphate dehydrogenase [NAD(+)], cytoplasmic (Gpd1, P13707); Glycerol-3-phosphate dehydrogenase [NAD(+)], cytoplasmic (Gpd1, Q5DTS5); 1-Acyl-sn-glycerol-3-phosphate acyltransferase epsilon (Agpat5, Q9D1E8); 1-acyl-sn-glycerol-3-phosphate acyltransferase epsilon (Agpat5, Q8CGN6); Phosphatidate cytidylyltransferase 2 (Cds2, Q99L43); Phosphatidate cytidylyltransferase 2 (Cds2, Q6NSU1); CDP-diacylglycerol--glycerol-3-phosphate 3-phosphatidyltransferase, mitochondrial (Pgs1, Q8BHF7); CDP-diacylglycerol--glycerol-3-phosphate 3-phosphatidyltransferase, mitochondrial (Pgs1, Q8R4R7); Phosphatidylglycerophosphatase and protein-tyrosine phosphatase 1 (Ptpmt1, Q66GT5); Phosphatidylglycerophosphatase and protein-tyrosine phosphatase 1 (Ptpmt1, Q9D622); Glycerol-3-phosphate acyltransferase; Cardiolipin synthase

Genes in the diagram
Gpam, Crls1

Metabolites
CDP-DG(18:0/18:1(9Z)); Coenzyme A; Cytidine monophosphate; Cytidine triphosphate; Dihydroxyacetone phosphate; Eicosatrienoyl-CoA; Glycerol 3-phosphate; Hydrogen Ion; Linoleoyl-CoA; LysoPA(18:2(9Z,12Z)/0:0); NAD; NADH; PG(16:0/16:0); Phosphate; Pyrophosphate; Water